Gut microbiome atlas model msp_1155: Alanine, aspartate and glutamate metabolism
Organism: Bifidobacterium angulatum (metagenomic species pangenome msp_1155)
19 reactions.
The model file names no subsystems; reactions are grouped by the subsystem or pathway that their identifiers have in BiGG, VMH, KEGG or MetaCyc, so a group may be only a fragment of its pathway.

- H2O + 2-Oxoglutaramate → NH3 + 2-Oxoglutarate in the cytosol. 2-Oxoglutaramate amidohydrolase (EC 3.5.1.3), no gene assigned.
- NADPH + 2-Oxoglutarate + L-Glutamine + H+ → NADP + 2 L-Glutamate in the cytosol. L-Glutamate:NADP+ oxidoreductase (transaminating) (EC 1.4.1.13), no gene assigned.
- ATP + NH3 + L-Glutamate → ADP + Phosphate + L-Glutamine + H+ in the cytosol. L-Glutamate:ammonia ligase (ADP-forming) (EC 6.3.1.2), no gene assigned.
- H2O + L-Glutamine → NH3 + L-Glutamate in the cytosol. L-Glutamine amidohydrolase (EC 3.5.1.2, 3.5.1.38, 6.3.5.5), no gene assigned.
- 2-Oxoglutarate + L-Alanine ⇌ Pyruvate + L-Glutamate in the cytosol. L-Alanine:2-oxoglutarate aminotransferase (EC 2.6.1.2), no gene assigned.
- L-Glutamate + H+ → CO2 + GABA in the cytosol. L-Glutamate 1-carboxy-lyase (EC 4.1.1.15, 4.1.1.19), no gene assigned.
- 2-Oxoglutarate + GABA ⇌ L-Glutamate + 4-Oxobutanoate in the cytosol. 4-Aminobutanoate:2-oxoglutarate aminotransferase (EC 2.6.1.19), no gene assigned.
- 2-Oxoglutarate + L-Aspartate ⇌ L-Glutamate + Oxaloacetate in the cytosol. L-Aspartate:2-oxoglutarate aminotransferase (EC 2.6.1.1), no gene assigned.
- H2O + NADP + 4-Oxobutanoate → NADPH + Succinate + 2 H+ in the cytosol. Succinate-semialdehyde:NADP+ oxidoreductase (EC 1.2.1.16), no gene assigned.
- H2O + ATP + L-Aspartate + L-Glutamine → PPi + AMP + L-Glutamate + L-Asparagine in the cytosol. L-aspartate:L-glutamine amido-ligase (AMP-forming) (EC 6.3.5.4), no gene assigned.
- H2O + L-Asparagine → NH3 + L-Aspartate in the cytosol. L-Asparagine amidohydrolase (EC 3.5.1.1, 3.5.1.38), no gene assigned.
- H2O + O2 + L-Aspartate → NH3 + H2O2 + Oxaloacetate in the cytosol. L-Aspartic acid:oxygen oxidoreductase (deaminating) (EC 1.4.3.2, 1.4.3.16), no gene assigned.
- L-Aspartate → NH3 + Fumarate in the cytosol. L-Aspartate ammonia-lyase (EC 3.5.1.38, 4.3.1.1), no gene assigned.
- L-Aspartate ⇌ D-Aspartate in the cytosol. L-Aspartate racemase (EC 5.1.1.13), no gene assigned.
- ATP + L-Aspartate + Citrulline ⇌ PPi + AMP + L-Argininosuccinate in the cytosol. L-Citrulline:L-aspartate ligase (AMP-forming) (EC 6.3.4.5), no gene assigned.
- L-Argininosuccinate → L-Arginine + Fumarate in the cytosol. N-(L-Argininosuccinate) arginie-lyase (EC 4.3.2.1), no gene assigned.
- L-Glutamine + D-fructose-6-phosphate → L-Glutamate + D-Glucosamine phosphate in the cytosol. L-Glutamine:D-fructose-6-phosphate aminotransferase (hexose (EC 2.6.1.16), no gene assigned.
- NADPH + NH3 + 2-Oxoglutarate + H+ → H2O + NADP + L-Glutamate in the cytosol. L-Glutamate:NADP+ oxidoreductase (deaminating) (EC 1.4.1.3, 1.4.1.4), no gene assigned.
- H2O + 2-Oxosuccinamate → NH3 + Oxaloacetate in the cytosol. 2-Oxosuccinamate amidohydrolase (EC 3.5.1.3), no gene assigned.